Path2Models BMID000000140678: Atrazine degradation
Organism: Brevibacillus brevis (strain 47 / JCM 6285 / NBRC 100599)
1 reaction and 1 gene.
The model assigns no subsystems; reactions are grouped by the KEGG pathway of their KEGG reaction, so a group may be only a fragment of its pathway. Arrows are two-way because the pipeline did not curate directions.

- H2O + deisopropylatrazine ⇌ H(+) + Cl(-) + 4-amino-6-(ethylamino)-1,3,5-triazin-2-ol in the intracellular. R05572 (EC 3.8.1.-), encoded by MetaCyc_GHYS_1692_MONOMER.